One subsystem of SRR9275185.asm1 (Gibbons-Lab/2021_microbiome_course_data), a genome-scale metabolic model of an organism or community that the file does not name: 4 reactions and 3 genes.
The model file names no subsystems; reactions are grouped by the subsystem or pathway that their identifiers have in BiGG, VMH, KEGG or MetaCyc, so a group may be only a fragment of its pathway.

1. Dehydroglycine Hydratase
   Dehydroglycine + H2O + H+ -> Glyoxylate + Ammonium  (cytosol)
   Genes: none (spontaneous)

2. Glycolate dehydrogenase (NAD), EC 1.1.1.26, 1.1.1.29, 1.1.1.79
   Glyoxylate + H+ + NADH -> Glycolate + NAD+  (cytosol)
   Genes: k141_24_68 or k141_55_162
   Rhea 18229, 18230; KEGG R00717; MetaNetX MNXR100331

3. Glycolate dehydrogenase (NADP), EC 1.1.1.79
   Glyoxylate + H+ + NADPH -> Glycolate + NADP+  (cytosol)
   Genes: k141_24_68
   Rhea 10992, 10993; KEGG R00465; MetaNetX MNXR100332

4. Glycerate kinase, EC 2.7.1.31
   ATP + (R)-Glycerate -> 3-Phospho-D-glycerate + ADP + H+  (cytosol)
   Genes: k141_60_92
   Rhea 23516, 23517; KEGG R01514; MetaNetX MNXR100328

Subsystem: Glyoxylate Metabolism